Vitamin B2 metabolism in Escherichia coli P0301867 1
Subsystem of AGORA2 Escherichia coli P0301867 1, a genome-scale metabolic model of Escherichia coli P0301867 1, version 2.01. It holds 14 reactions and 13 genes.

1. 3,4-Dihydroxy-2-butanone-4-phosphate synthase (DB4PS), EC 4.1.99.12
   D-ribulose 5-phosphate(2-) -> 3,4-dihydroxy-2-butanone 4-phosphate + Formate + proton  (cytosol)
   Genes: 1116066.3.3795_6.peg

2. riboflavin synthase (RBFSa), EC 2.5.1.9
   4-(1-D-Ribitylamino)-5-aminouracil + 3,4-dihydroxy-2-butanone 4-phosphate -> 6,7-Dimethyl-8-(1-D-ribityl)lumazine + 2 Water + hydrogenphosphate  (cytosol)
   Genes: 1116066.3.797_8.peg

3. riboflavin synthase (RBFSb), EC 2.5.1.9
   2 6,7-Dimethyl-8-(1-D-ribityl)lumazine -> 4-(1-D-Ribitylamino)-5-aminouracil + Riboflavin  (cytosol)
   Genes: 1116066.3.2132_10.peg

4. Riboflavin Kinase (RBFK), EC 2.7.1.26
   ATP + Riboflavin -> ADP + FMN + proton  (cytosol)
   Genes: 1116066.3.275_19_17.peg

5. FMN Adenylyltransferase (FMNAT), EC 2.7.7.2
   ATP + FMN + proton -> Flavin adenine dinucleotide oxidized + Diphosphate  (cytosol)
   Genes: 1116066.3.275_19_17.peg

6. FMN reductase (FMNRx), EC 1.5.1.29
   FMN + proton + Nicotinamide adenine dinucleotide - reduced -> Reduced FMN + Nicotinamide adenine dinucleotide  (cytosol)
   Genes: ECP03018671_RS06565

7. diaminohydroxyphosphoribosylaminopryrimidine deaminase (25drapp) (DHPPDA2), EC 3.5.4.26
   2,5-Diamino-6-(ribosylamino)-4-(3H)-pyrimidinone 5-phosphate + Water + proton -> 5-Amino-6-(5-phosphoribosylamino)uracil + Ammonium  (cytosol)
   Genes: 1116066.3.796_2_5.peg

8. 5-amino-6-(5-phosphoribosylamino)uracil reductase (APRAUR), EC 1.1.1.193
   5-Amino-6-(5-phosphoribosylamino)uracil + proton + Nicotinamide adenine dinucleotide phosphate - reduced -> 5-Amino-6-(5-phosphoribitylamino)uracil + Nicotinamide adenine dinucleotide phosphate  (cytosol)
   Genes: 1116066.3.796_2_5.peg

9. pyrimidine phosphatase (PMDPHT), EC 3.1.3.-
   5-Amino-6-(5-phosphoribitylamino)uracil + Water -> 4-(1-D-Ribitylamino)-5-aminouracil + hydrogenphosphate  (cytosol)

10. Ferroxidase (FERO), EC 1.16.3.1
   4 Fe2+ + 4 proton + O2 -> 4 Fe3+ + 2 Water  (cytosol)
   Genes: ECP03018671_RS05805

11. GTP cyclohydrolase II (GTPCII), EC 3.5.4.25
   GTP + 3 Water -> 2,5-Diamino-6-hydroxy-4-(5-phosphoribosylamino)-pyrimidine + Formate + 2 proton + Diphosphate  (cytosol)
   Genes: 1116066.3.1744.peg

12. diaminohydroxyphosphoribosylaminopyrimidine deaminase (DHPPDA), EC 3.5.4.26
   2,5-Diamino-6-hydroxy-4-(5-phosphoribosylamino)-pyrimidine + Water + proton -> 5-Amino-6-(5-phosphoribosylamino)uracil + Ammonium  (cytosol)
   Genes: ECP03018671_RS03940 and ECP03018671_RS03940

13. GTP diphosphokinase (GTPDPK), EC 2.7.6.5
   ATP + GTP -> AMP + Guanosine 3-diphosphate 5-triphosphate + proton  (cytosol)
   Genes: ECP03018671_RS17345 or ECP03018671_RS22255

14. 5-Nucleotidase (dTMP) (NTD5_a), EC 3.1.3.35, 3.1.3.5, 3.1.3.89
   Water + NMN -> hydrogenphosphate + N-Ribosylnicotinamide  (cytosol)
   Genes: ECP03018671_RS04275 or ECP03018671_RS24900

Genes: 1116066.3.796_2_5.peg, 1116066.3.3795_6.peg, ECP03018671_RS03940, ECP03018671_RS05805, 1116066.3.275_19_17.peg, ECP03018671_RS06565, 1116066.3.1744.peg, ECP03018671_RS17345, ECP03018671_RS22255, ECP03018671_RS04275, ECP03018671_RS24900, 1116066.3.797_8.peg, 1116066.3.2132_10.peg